Polyprenyl Metabolism in an organism or community that the file does not name
Subsystem of SRR9205747.asm1 (Gibbons-Lab/2021_microbiome_course_data), a genome-scale metabolic model of an organism or community that the file does not name. It holds 8 reactions and 3 genes.
The model file names no subsystems; reactions are grouped by the subsystem or pathway that their identifiers have in BiGG, VMH, KEGG or MetaCyc, so a group may be only a fragment of its pathway.

1. HMEDS
   2-C-methyl-D-erythritol 2,4-cyclodiphosphate + 2 Reduced ferredoxin => 2 Oxidized ferredoxin + H2O + Hmbpp c  (cytosol)
   Genes: k141_89_54

2. HMEDR
   2 H+ + Hmbpp c + Nicotinamide adenine dinucleotide - reduced => H2O + Isopentenyl diphosphate + Nicotinamide adenine dinucleotide  (cytosol)

3. DCPDPS
   Farnesyl diphosphate + 7 Isopentenyl diphosphate => (E,E,E,E,E,E,E,Z,Z) Decaprenyl diphosphate + 7 Diphosphate  (cytosol)
   MetaNetX MNXR97190

4. UDPDPS2
   (E,E,E,E,E,E,E,Z,Z) Decaprenyl diphosphate + Isopentenyl diphosphate + H+ => Diphosphate + Undecaprenyl diphosphate  (cytosol)
   Genes: k141_62_239
   MetaNetX MNXR105053

5. Decaprenyl synthase, EC 2.5.1.91
   Farnesyl diphosphate + 7 Isopentenyl diphosphate => All trans Decaprenyl diphosphate + 7 Diphosphate  (cytosol)
   Genes: k141_62_239 or k141_89_265
   Rhea 27802, 27803; KEGG R09249; MetaNetX MNXR97778

6. Undecaprenyl-diphosphate synthase
   All trans Decaprenyl diphosphate + Isopentenyl diphosphate + H+ => Diphosphate + Undecaprenyl diphosphate  (cytosol)
   Genes: k141_62_239
   MetaNetX MNXR105052

7. IPDPUDCT
   Geranylgeranyl diphosphate + 7 Isopentenyl diphosphate + H+ => 7 Diphosphate + Undecaprenyl diphosphate  (cytosol)
   Genes: k141_62_239

8. 2C-methyl-D-erythritol 2,4 cyclodiphosphate dehydratase
   2-C-methyl-D-erythritol 2,4-cyclodiphosphate + H+ => 1-hydroxy-2-methyl-2-(E)-butenyl 4-diphosphate + H2O  (cytosol)
   Genes: k141_89_54
   MetaNetX MNXR101447

Genes: k141_62_239, k141_89_265, k141_89_54